# Metabolic pathways - Calditerrivibrio nitroreducens (part 5 of 5)
KEGG pathway cni01100
Organism: Calditerrivibrio nitroreducens (Prokaryotes > Bacteria > Deferribacterota > Calditerrivibrio)
Derived from the reference map by orthology, which does not show that the pathway is active here.

## Further reactions
- Hydrogen sulfide <=> Thiosulfate. Thiosulfate + Menaquinol <=> Sulfite + Hydrogen sulfide + Menaquinone (R10149, EC 1.8.5.5). Catalysed by thiosulfate reductase / polysulfide reductase chain A: Calni_0185.
- Adenylyl sulfate <=> P1,P4-Bis(5'-adenosyl)tetraphosphate. Adenylyl sulfate + ATP <=> Sulfate + P1,P4-Bis(5'-adenosyl)tetraphosphate (R01618, EC 2.7.7.53). Catalysed by ATP adenylyltransferase: Calni_0421.
- Adenosine <=> Adenine. Adenosine + Orthophosphate <=> Adenine + alpha-D-Ribose 1-phosphate (R01561, EC 2.4.2.1). Catalysed by purine-nucleoside/S-methyl-5'-thioadenosine phosphorylase / adenosine deaminase: Calni_1099.
- P1,P4-Bis(5'-adenosyl)tetraphosphate <=> ADP. ADP + ATP <=> Orthophosphate + P1,P4-Bis(5'-adenosyl)tetraphosphate (R00126, EC 2.7.7.53). Catalysed by ATP adenylyltransferase: Calni_0421.
- ATP <=> AMP. ATP + H2O <=> AMP + Diphosphate (R00087, EC 3.6.1.9). Catalysed by nucleoside triphosphate diphosphatase: Calni_1931.
- ATP <=> 3',5'-Cyclic AMP. ATP <=> 3',5'-Cyclic AMP + Diphosphate (R00089, EC 4.6.1.1). Catalysed by adenylate cyclase: Calni_1836.
- dATP <=> dADP. dATP + Pyruvate <=> dADP + Phosphoenolpyruvate (R01138, EC 2.7.1.40). Catalysed by pyruvate kinase: Calni_1845.
- dADP <=> dAMP. ATP + dAMP <=> ADP + dADP (R01547, EC 2.7.4.3). Catalysed by adenylate kinase: Calni_1487.
- dAMP <=> Deoxyadenosine. dAMP + H2O <=> Deoxyadenosine + Orthophosphate (R02088, EC 3.1.3.5). Catalysed by 5'/3'-nucleotidase: 5'-nucleotidase.
- Cob(I)yrinate a,c diamide <=> Adenosyl cobyrinate a,c diamide. Cob(I)yrinate a,c diamide + ATP <=> Adenosyl cobyrinate a,c diamide + Triphosphate (R05220, EC 2.5.1.17). Catalysed by cob(I)alamin adenosyltransferase: Calni_1215.
- IMP <=> Hypoxanthine. IMP + Diphosphate <=> Hypoxanthine + 5-Phospho-alpha-D-ribose 1-diphosphate (R01132, EC 2.4.2.8). Catalysed by hypoxanthine phosphoribosyltransferase: Calni_1446.
- Dimethylallyl diphosphate <=> tRNA containing 6-isopentenyladenosine. Dimethylallyl diphosphate + tRNA adenine <=> Diphosphate + tRNA containing 6-isopentenyladenosine (R01122, EC 2.5.1.75). Catalysed by tRNA dimethylallyltransferase: Calni_1069.
- 3-Methyl-2-oxobutanoic acid <=> L-Valine. L-Valine + Pyruvate <=> 3-Methyl-2-oxobutanoic acid + L-Alanine (R01215, EC 2.6.1.66). Catalysed by alanine-synthesizing transaminase: Calni_2049.
- D-Fructose 1-phosphate <=> Glycerone phosphate. D-Fructose 1-phosphate <=> Glycerone phosphate + D-Glyceraldehyde (R02568, EC 4.1.2.13). Catalysed by fructose-bisphosphate aldolase, class II: Calni_1933.
- D-Mannose <=> D-Mannose 6-phosphate. Protein N(pi)-phospho-L-histidine + D-Mannose <=> Protein histidine + D-Mannose 6-phosphate (R02630, EC 2.7.1.191). Catalysed by mannose PTS system EIIA component: Calni_1425; mannose PTS system EIIAB component: Calni_1424; mannose PTS system EIID component: Calni_1422.
- beta-D-Glucose <=> beta-D-Glucose 6-phosphate. ATP + beta-D-Glucose <=> ADP + beta-D-Glucose 6-phosphate (R01600, EC 2.7.1.2). Catalysed by glucokinase: Calni_1083.
- CTP <=> CMP. CTP + H2O <=> CMP + Diphosphate (R00515, EC 3.6.1.9, 3.6.1.-). Catalysed by nucleoside triphosphate diphosphatase: Calni_1931; nucleoside triphosphate pyrophosphatase: Calni_0556.
- CMP <=> Cytidine. CMP + H2O <=> Cytidine + Orthophosphate (R00511, EC 3.1.3.5). Catalysed by 5'/3'-nucleotidase: 5'-nucleotidase.
- CDP <=> CMP. ATP + CMP <=> ADP + CDP (R00512, EC 2.7.4.25). Catalysed by CMP/dCMP kinase: Calni_0093.
- dUDP <=> dUMP. ATP + dUMP <=> ADP + dUDP (R02098, EC 2.7.4.9). Catalysed by dTMP kinase: Calni_0918.
- dUMP <=> dCMP. dCMP + H2O <=> dUMP + Ammonia (R01663, EC 3.5.4.12). Catalysed by dCMP deaminase: Calni_0591.
- L-Serine <=> 5,10-Methylenetetrahydromethanopterin. L-Serine + 5,6,7,8-Tetrahydromethanopterin <=> 5,10-Methylenetetrahydromethanopterin + Glycine + H2O (R09099, EC 2.1.2.1). Catalysed by glycine hydroxymethyltransferase: Calni_0592.
- Uroporphyrinogen I <=> Coproporphyrinogen I. Uroporphyrinogen I <=> Coproporphyrinogen I + 4 CO2 (R04972, EC 4.1.1.37). Catalysed by uroporphyrinogen decarboxylase: Calni_1756.
- Hydroxyproline <=> L-1-Pyrroline-3-hydroxy-5-carboxylate. Hydroxyproline + NAD+ <=> L-1-Pyrroline-3-hydroxy-5-carboxylate + NADH + H+ (R03291, EC 1.5.1.2). Catalysed by pyrroline-5-carboxylate reductase: Calni_1188.
- Hydroxyproline <=> L-1-Pyrroline-3-hydroxy-5-carboxylate. Hydroxyproline + NADP+ <=> L-1-Pyrroline-3-hydroxy-5-carboxylate + NADPH + H+ (R03293, EC 1.5.1.2). Catalysed by pyrroline-5-carboxylate reductase: Calni_1188.
- alpha-D-Ribose 1-phosphate <=> D-Ribose 5-phosphate (R01057, EC 5.4.2.2). Catalysed by phosphoglucomutase: Calni_1989; phosphomannomutase / phosphoglucomutase: Calni_1381.
- UMP <=> UTP. UTP + H2O <=> UMP + Diphosphate (R00662, EC 3.6.1.9, 3.6.1.-). Catalysed by nucleoside triphosphate diphosphatase: Calni_1931; nucleoside triphosphate pyrophosphatase: Calni_0556.
- UMP <=> Uridine. UMP + H2O <=> Uridine + Orthophosphate (R00963, EC 3.1.3.5). Catalysed by 5'/3'-nucleotidase: 5'-nucleotidase.
- UMP <=> Uracil. UMP + Diphosphate <=> Uracil + 5-Phospho-alpha-D-ribose 1-diphosphate (R00966, EC 2.4.2.9). Catalysed by uracil phosphoribosyltransferase: Calni_1651; pyrimidine operon attenuation protein / uracil phosphoribosyltransferase: Calni_0903.
- Thiamin diphosphate <=> Thiamin triphosphate. Thiamin diphosphate + ADP <=> Thiamin triphosphate + AMP (R11319, EC 2.7.4.3). Catalysed by adenylate kinase: Calni_1487.
- Inositol 1-phosphate <=> myo-Inositol. Inositol 1-phosphate + H2O <=> myo-Inositol + Orthophosphate (R01185, EC 3.1.3.25). Catalysed by myo-inositol-1(or 4)-monophosphatase: Calni_1270.
- 2-Polyprenyl-6-methoxy-1,4-benzoquinone <=> 2-Polyprenyl-3-methyl-6-methoxy-1,4-benzoquinone. 2-Polyprenyl-6-methoxy-1,4-benzoquinone + S-Adenosyl-L-methionine <=> 2-Polyprenyl-3-methyl-6-methoxy-1,4-benzoquinone + S-Adenosyl-L-homocysteine (R08774). Catalysed by demethylmenaquinone methyltransferase / 2-methoxy-6-polyprenyl-1,4-benzoquinol methylase: Calni_1772.
- Links Ubiquinol and Ubiquinone. 2 Ubiquinol + Oxygen + 4 H+ <=> 2 Ubiquinone + 2 H2O + 4 H+ (R11325, EC 7.1.1.7). Catalysed by cytochrome bd ubiquinol oxidase subunit I: Calni_1520.
- meso-2,6-Diaminoheptanedioate <=> UDP-N-acetylmuramoyl-L-alanyl-gamma-D-glutamyl-meso-2,6-diaminopimelate. ATP + UDP-N-acetylmuramoyl-L-alanyl-D-glutamate + meso-2,6-Diaminoheptanedioate <=> ADP + Orthophosphate + UDP-N-acetylmuramoyl-L-alanyl-gamma-D-glutamyl-meso-2,6-diaminopimelate (R02788, EC 6.3.2.13). Catalysed by UDP-N-acetylmuramoyl-L-alanyl-D-glutamate--2,6-diaminopimelate ligase: Calni_1730.
- UDP-N-acetylmuramoyl-L-alanyl-gamma-D-glutamyl-meso-2,6-diaminopimelate <=> UDP-N-acetylmuramoyl-L-alanyl-D-glutamyl-6-carboxy-L-lysyl-D-alanyl-D-alanine. ATP + UDP-N-acetylmuramoyl-L-alanyl-gamma-D-glutamyl-meso-2,6-diaminopimelate + D-Alanyl-D-alanine <=> ADP + Orthophosphate + UDP-N-acetylmuramoyl-L-alanyl-D-glutamyl-6-carboxy-L-lysyl-D-alanyl-D-alanine (R04617, EC 6.3.2.10). Catalysed by UDP-N-acetylmuramoyl-tripeptide--D-alanyl-D-alanine ligase: Calni_1729.
- UDP-N-acetylmuramoyl-L-alanyl-D-glutamyl-6-carboxy-L-lysyl-D-alanyl-D-alanine <=> Undecaprenyl-diphospho-N-acetylmuramoyl-L-alanyl-D-glutamyl-meso-2,6-diaminopimeloyl-D-alanyl-D-alanine. UDP-N-acetylmuramoyl-L-alanyl-D-glutamyl-6-carboxy-L-lysyl-D-alanyl-D-alanine + di-trans,poly-cis-Undecaprenyl phosphate <=> UMP + Undecaprenyl-diphospho-N-acetylmuramoyl-L-alanyl-D-glutamyl-meso-2,6-diaminopimeloyl-D-alanyl-D-alanine (R05630, EC 2.7.8.13). Catalysed by phospho-N-acetylmuramoyl-pentapeptide-transferase: Calni_1728.
- Undecaprenyl-diphospho-N-acetylmuramoyl-L-alanyl-D-glutamyl-meso-2,6-diaminopimeloyl-D-alanyl-D-alanine <=> Undecaprenyl-diphospho-N-acetylmuramoyl-(N-acetylglucosamine)-L-alanyl-D-glutamyl-meso-2,6-diaminopimeloyl-D-alanyl-D-alanine. Undecaprenyl-diphospho-N-acetylmuramoyl-L-alanyl-D-glutamyl-meso-2,6-diaminopimeloyl-D-alanyl-D-alanine + UDP-N-acetyl-alpha-D-glucosamine <=> Undecaprenyl-diphospho-N-acetylmuramoyl-(N-acetylglucosamine)-L-alanyl-D-glutamyl-meso-2,6-diaminopimeloyl-D-alanyl-D-alanine + UDP (R05032, EC 2.4.1.227). Catalysed by UDP-N-acetylglucosamine--N-acetylmuramyl-(pentapeptide) pyrophosphoryl-undecaprenol N-acetylglucosamine transferase: Calni_1725.
- UDP-glucose <=> D-Glucose 1-phosphate. UDP-glucose + H2O <=> UMP + D-Glucose 1-phosphate (R00287, EC 3.6.1.9). Catalysed by nucleoside triphosphate diphosphatase: Calni_1931.
- Cobamide coenzyme <=> Adenosyl cobinamide phosphate. Cobamide coenzyme + H2O <=> Adenosyl cobinamide phosphate + alpha-Ribazole (R12857). Catalysed by adenosylcobalamin phosphodiesterase: Calni_1884.
- Nicotinate D-ribonucleotide <=> Nicotinate. Nicotinate D-ribonucleotide + Diphosphate + ADP + Orthophosphate <=> Nicotinate + 5-Phospho-alpha-D-ribose 1-diphosphate + ATP + H2O + H+ (R01724, EC 6.3.4.21). Catalysed by nicotinate phosphoribosyltransferase: Calni_1691.
- Nicotinate <=> Nicotinamide. Nicotinamide + H2O <=> Nicotinate + Ammonia (R01268, EC 3.5.1.19). Catalysed by nicotinamidase/pyrazinamidase: Calni_1690.
- Nicotinate D-ribonucleotide <=> Deamino-NAD+. Deamino-NAD+ + H2O <=> AMP + Nicotinate D-ribonucleotide (R03004, EC 3.6.1.9). Catalysed by nucleoside triphosphate diphosphatase: Calni_1931.
- Nicotinate D-ribonucleotide <=> Nicotinate D-ribonucleoside. Nicotinate D-ribonucleotide + H2O <=> Nicotinate D-ribonucleoside + Orthophosphate (R03346, EC 3.1.3.5). Catalysed by 5'/3'-nucleotidase: 5'-nucleotidase.
- NAD+ <=> NADP+. ATP + NAD+ <=> ADP + NADP+ (R00104, EC 2.7.1.23). Catalysed by NAD+ kinase: Calni_0277.
- dGDP <=> dGTP. dGTP + Pyruvate <=> dGDP + Phosphoenolpyruvate (R01858, EC 2.7.1.40). Catalysed by pyruvate kinase: Calni_1845.
- dGDP <=> dGMP. ATP + dGMP <=> ADP + dGDP (R02090, EC 2.7.4.8). Catalysed by guanylate kinase: Calni_1016.
- dCDP <=> dCMP. ATP + dCMP <=> ADP + dCDP (R01665, EC 2.7.4.25). Catalysed by CMP/dCMP kinase: Calni_0093.
- L-Alanine <=> D-Alanine (R00401, EC 5.1.1.1). Catalysed by alanine racemase: Calni_0907.
- Indole <=> L-Tryptophan. L-Serine + Indole <=> L-Tryptophan + H2O (R00674, EC 4.2.1.20). Catalysed by tryptophan synthase alpha chain: Calni_0983; tryptophan synthase beta chain: Calni_0982; tryptophan synthase beta chain: Calni_2017.
- O-Phospho-L-serine <=> L-Cysteine. O-Phospho-L-serine + Hydrogen sulfide <=> L-Cysteine + Orthophosphate (R07274, EC 2.5.1.47). Catalysed by cysteine synthase: Calni_0436.
- dTTP <=> dTMP. dTTP + H2O <=> dTMP + Diphosphate (R11323, EC 3.6.1.9, 3.6.1.-). Catalysed by nucleoside triphosphate diphosphatase: Calni_1931; nucleoside triphosphate pyrophosphatase: Calni_0556.
- Thymidine <=> dTMP. dTMP + H2O <=> Thymidine + Orthophosphate (R01569, EC 3.1.3.5). Catalysed by 5'/3'-nucleotidase: 5'-nucleotidase.
- 7,8-Diaminononanoate <=> 8-Amino-7-(carboxyamino)nonanoate. 7,8-Diaminononanoate + CO2 <=> 8-Amino-7-(carboxyamino)nonanoate (R12933, EC 6.3.3.3). Catalysed by dethiobiotin synthetase: Calni_1371.
- 3-Hydroxypimeloyl-CoA <=> 3-Oxopimeloyl-CoA. 3-Hydroxypimeloyl-CoA + NAD+ <=> 3-Oxopimeloyl-CoA + NADH + H+ (R05305, EC 1.1.1.35). Catalysed by 3-hydroxyacyl-CoA dehydrogenase: Calni_0350.
- 3-Oxopimeloyl-CoA <=> Glutaryl-CoA. 3-Oxopimeloyl-CoA + CoA <=> Glutaryl-CoA + Acetyl-CoA (R05586, EC 2.3.1.16). Catalysed by acetyl-CoA acyltransferase: Calni_0351.
- Biotin <=> Biotinyl-5'-AMP. ATP + Biotin <=> Diphosphate + Biotinyl-5'-AMP (R01074, EC 6.3.4.15). Catalysed by BirA family transcriptional regulator, biotin operon repressor / biotin---[acetyl-CoA-carboxylase] ligase: Calni_1674.
- Biotinyl-5'-AMP <=> Holo-[carboxylase]. Biotinyl-5'-AMP + Apo-[carboxylase] <=> AMP + Holo-[carboxylase] (R05145, EC 6.3.4.15). Catalysed by BirA family transcriptional regulator, biotin operon repressor / biotin---[acetyl-CoA-carboxylase] ligase: Calni_1674.
- HCO3- <=> CO2. HCO3- + H+ <=> CO2 + H2O (R10092, EC 4.2.1.1). Catalysed by carbonic anhydrase: Calni_1858; carbonic anhydrase: Calni_1121.
- Maltose <=> D-Glucose. Amylose + n D-Glucose <=> n Maltose (R05196, EC 2.4.1.25). Catalysed by 4-alpha-glucanotransferase: Calni_1644.
- S-Adenosyl-L-homocysteine <=> S-Inosyl-L-homocysteine. S-Adenosyl-L-homocysteine + H2O <=> S-Inosyl-L-homocysteine + Ammonia (R00193, EC 3.5.4.28). Catalysed by 5-methylthioadenosine/S-adenosylhomocysteine deaminase: Calni_0782.
- (2S)-3-Sulfolactaldehyde <=> (S)-3-Sulfolactate. (2S)-3-Sulfolactaldehyde + NAD+ + H2O <=> (S)-3-Sulfolactate + NADH + H+ (R11677, EC 1.2.1.97). Catalysed by 3-sulfolactaldehyde dehydrogenase: Calni_0031.
- Reduced FMN <=> Prenylated FMNH2. Dimethylallyl phosphate + Reduced FMN <=> Prenylated FMNH2 + Orthophosphate (R11225, EC 2.5.1.129). Catalysed by flavin prenyltransferase: Calni_1759.
- 5-Oxoproline <=> L-Glutamate. ATP + 5-Oxoproline + 2 H2O <=> ADP + Orthophosphate + L-Glutamate (R00251, EC 3.5.2.9). Catalysed by 5-oxoprolinase (ATP-hydrolysing) subunit A: Calni_0383.
- Propanoate <=> Propanoyl-CoA. ATP + Propanoate + CoA <=> AMP + Diphosphate + Propanoyl-CoA (R00925, EC 6.2.1.1). Catalysed by acetyl-CoA synthetase: Calni_0290, Calni_0865.
- Propanoate <=> Propanoyl phosphate. ATP + Propanoate <=> ADP + Propanoyl phosphate (R01353, EC 2.7.2.1). Catalysed by acetate kinase: Calni_0765.
- D-Tagatose 6-phosphate <=> D-Tagatose 1,6-bisphosphate. D-Tagatose 6-phosphate + ATP <=> D-Tagatose 1,6-bisphosphate + ADP (R03236, EC 2.7.1.11). Catalysed by 6-phosphofructokinase 1: Calni_1216.
- D-Tagatose 6-phosphate <=> D-Tagatose 1,6-bisphosphate. CTP + D-Tagatose 6-phosphate <=> CDP + D-Tagatose 1,6-bisphosphate (R03237, EC 2.7.1.11). Catalysed by 6-phosphofructokinase 1: Calni_1216.
- D-Tagatose 6-phosphate <=> D-Tagatose 1,6-bisphosphate. UTP + D-Tagatose 6-phosphate <=> UDP + D-Tagatose 1,6-bisphosphate (R03238, EC 2.7.1.11). Catalysed by 6-phosphofructokinase 1: Calni_1216.
- D-Tagatose 6-phosphate <=> D-Tagatose 1,6-bisphosphate. ITP + D-Tagatose 6-phosphate <=> IDP + D-Tagatose 1,6-bisphosphate (R03239, EC 2.7.1.11). Catalysed by 6-phosphofructokinase 1: Calni_1216.
- myo-Inositol 4-phosphate <=> myo-Inositol. myo-Inositol 4-phosphate + H2O <=> myo-Inositol + Orthophosphate (R01186, EC 3.1.3.25). Catalysed by myo-inositol-1(or 4)-monophosphatase: Calni_1270.
- Agmatine <=> N-Carbamoylputrescine. Agmatine + H2O <=> N-Carbamoylputrescine + Ammonia (R01416, EC 3.5.3.12). Catalysed by agmatine deiminase: Calni_1452.
- N-Carbamoylputrescine <=> Putrescine. N-Carbamoylputrescine + H2O <=> Putrescine + CO2 + Ammonia (R01152, EC 3.5.1.53). Catalysed by N-carbamoylputrescine amidase: Calni_1451.
- Agmatine <=> N1-[(S)-3-amino-3-carboxypropyl]agmatine. N1-[(S)-3-amino-3-carboxypropyl]agmatine + NADP+ + H2O <=> Agmatine + L-Aspartate 4-semialdehyde + NADPH + H+ (R13291, EC 1.5.1.55). Catalysed by carboxyaminopropylagmatine dehydrogenase: Calni_0886.
- N1-[(S)-3-amino-3-carboxypropyl]agmatine <=> N1-(3-Aminopropyl)agmatine. N1-[(S)-3-amino-3-carboxypropyl]agmatine <=> N1-(3-Aminopropyl)agmatine + CO2 (R13284, EC 4.1.1.127). Catalysed by carboxyaminopropylagmatine decarboxylase: Calni_0887.
- L-Glutamate 5-semialdehyde <=> L-Glutamate. L-Glutamate 5-semialdehyde + NAD+ + H2O <=> L-Glutamate + NADH + H+ (R00245, EC 1.2.1.88). Catalysed by 1-pyrroline-5-carboxylate dehydrogenase: Calni_0885.
- sn-Glycerol 3-phosphate <=> Glycerone phosphate. sn-Glycerol 3-phosphate + NAD+ <=> Glycerone phosphate + NADH + H+ (R00842, EC 1.1.1.94). Catalysed by glycerol-3-phosphate dehydrogenase (NAD(P)+): Calni_0959.
- sn-Glycerol 3-phosphate <=> Glycerone phosphate. sn-Glycerol 3-phosphate + NADP+ <=> Glycerone phosphate + NADPH + H+ (R00844, EC 1.1.1.94). Catalysed by glycerol-3-phosphate dehydrogenase (NAD(P)+): Calni_0959.
- sn-Glycerol 3-phosphate <=> 1-Acyl-sn-glycerol 3-phosphate. Acyl phosphate + sn-Glycerol 3-phosphate <=> 1-Acyl-sn-glycerol 3-phosphate + Orthophosphate (R12241, EC 2.3.1.275). Catalysed by acyl phosphate:glycerol-3-phosphate acyltransferase: Calni_1661.
- 1,2-Diacyl-sn-glycerol <=> Phosphatidate. ATP + 1,2-Diacyl-sn-glycerol <=> ADP + Phosphatidate (R02240, EC 2.7.1.107). Catalysed by diacylglycerol kinase (ATP): Calni_0964.
- CDP-diacylglycerol <=> Phosphatidylglycerophosphate. CDP-diacylglycerol + sn-Glycerol 3-phosphate <=> CMP + Phosphatidylglycerophosphate (R01801, EC 2.7.8.5). Catalysed by CDP-diacylglycerol---glycerol-3-phosphate 3-phosphatidyltransferase: Calni_1662.
- CDP-diacylglycerol + Phosphatidylglycerol <=> Cardiolipin. Phosphatidylglycerol + CDP-diacylglycerol <=> Cardiolipin + CMP (R02030, EC 2.7.8.41). Catalysed by cardiolipin synthase (CMP-forming): Calni_1112.
- Cardiolipin <=> Phosphatidylglycerol. 2 Phosphatidylglycerol <=> Cardiolipin + Glycerol (R07390, EC 2.7.8.-). Catalysed by cardiolipin synthase A/B: Calni_1319.
- D-Glucose 6-phosphate <=> D-Glucose. ATP + D-Glucose <=> ADP + D-Glucose 6-phosphate (R00299, EC 2.7.1.2). Catalysed by glucokinase: Calni_1083.
- D-Glucose 6-phosphate <=> D-Fructose 6-phosphate (R00771, EC 5.3.1.9). Catalysed by glucose-6-phosphate isomerase: Calni_1448.
- Cys-Gly <=> Glycine + L-Cysteine. Cys-Gly + H2O <=> L-Cysteine + Glycine (R00899, EC 3.4.11.1, 3.4.13.-). Catalysed by leucyl aminopeptidase: Calni_1059; dipeptidase D: Calni_0456.
- R-S-Cysteinylglycine <=> S-Substituted L-cysteine. R-S-Cysteinylglycine + H2O <=> S-Substituted L-cysteine + Glycine (R04951, EC 3.4.11.1, 3.4.13.-). Catalysed by leucyl aminopeptidase: Calni_1059; dipeptidase D: Calni_0456.
- L-Fuculose 1-phosphate <=> Glycerone phosphate. L-Fuculose 1-phosphate <=> Glycerone phosphate + (S)-Lactaldehyde (R02262, EC 4.1.2.17). Catalysed by L-fuculose-phosphate aldolase: Calni_1478.
- ITP <=> IMP. ITP + H2O <=> IMP + Diphosphate (R00720, EC 3.6.1.66). Catalysed by XTP/dITP diphosphohydrolase: Calni_0582; nucleoside triphosphate diphosphatase: Calni_1931.
- ITP <=> IDP. ATP + IDP <=> ADP + ITP (R00722, EC 2.7.4.6). Catalysed by nucleoside-diphosphate kinase: Calni_1237.
- Dolichyl phosphate D-mannose <=> GDP-mannose + Dolichyl phosphate. GDP-mannose + Dolichyl phosphate <=> GDP + Dolichyl phosphate D-mannose (R01009, EC 2.4.1.83). Catalysed by dolichol-phosphate mannosyltransferase: Calni_0153.
- ADP-ribose <=> D-Ribose 5-phosphate. ADP-ribose + H2O <=> AMP + D-Ribose 5-phosphate (R01054, EC 3.6.1.13, 3.6.1.-). Catalysed by ADP-ribose diphosphatase: Calni_1929.
- Butanoylphosphate <=> Butanoyl-CoA. Butanoyl-CoA + Orthophosphate <=> CoA + Butanoylphosphate (R01174, EC 2.3.1.19). Catalysed by phosphate butyryltransferase: Calni_0776.
- O-Acetyl-L-homoserine <=> L-Homocysteine. O-Acetyl-L-homoserine + Hydrogen sulfide <=> L-Homocysteine + Acetate (R01287, EC 2.5.1.49). Catalysed by O-acetylhomoserine (thiol)-lyase: Calni_0437.
- Acyl-[acyl-carrier protein] <=> trans-2,3-Dehydroacyl-[acyl-carrier protein]. Acyl-[acyl-carrier protein] + NADP+ <=> trans-2,3-Dehydroacyl-[acyl-carrier protein] + NADPH + H+ (R01404, EC 1.3.1.10). Catalysed by enoyl-[acyl-carrier protein] reductase I: Calni_0997.
- Cob(I)alamin <=> Cobamide coenzyme. ATP + Cob(I)alamin <=> Triphosphate + Cobamide coenzyme (R01492, EC 2.5.1.17). Catalysed by cob(I)alamin adenosyltransferase: Calni_1215.
- Deoxycytidine <=> dCMP. dCMP + H2O <=> Deoxycytidine + Orthophosphate (R01664, EC 3.1.3.5). Catalysed by 5'/3'-nucleotidase: 5'-nucleotidase.
- Butanoylphosphate <=> Butanoic acid. ATP + Butanoic acid <=> ADP + Butanoylphosphate (R01688, EC 2.7.2.7). Catalysed by butyrate kinase: Calni_0775.
- (R)-S-Lactoylglutathione <=> (R)-Lactate. (R)-S-Lactoylglutathione + H2O <=> Glutathione + (R)-Lactate (R01736, EC 3.1.2.6). Catalysed by hydroxyacylglutathione hydrolase: Calni_1203.
- O-Acetyl-L-homoserine <=> L-Homoserine. Acetyl-CoA + L-Homoserine <=> CoA + O-Acetyl-L-homoserine (R01776, EC 2.3.1.31). Catalysed by homoserine O-acetyltransferase/O-succinyltransferase: Calni_1398.
- O-Acetyl-L-homoserine <=> L-Homocysteine. O-Acetyl-L-homoserine + Thiosulfate + Thioredoxin + H+ <=> L-Homocysteine + Sulfite + Thioredoxin disulfide + Acetate (R02026). Catalysed by O-acetylhomoserine (thiol)-lyase: Calni_0437.
- Nicotinamide-beta-riboside <=> Nicotinamide D-ribonucleotide. Nicotinamide D-ribonucleotide + H2O <=> Nicotinamide-beta-riboside + Orthophosphate (R02323, EC 3.1.3.5). Catalysed by 5'/3'-nucleotidase: 5'-nucleotidase.
- Nicotinamide D-ribonucleotide <=> NAD+. NAD+ + H2O <=> AMP + Nicotinamide D-ribonucleotide (R00103, EC 3.6.1.9). Catalysed by nucleoside triphosphate diphosphatase: Calni_1931.
- Nicotinamide D-ribonucleotide <=> NAD+. ATP + Nicotinamide D-ribonucleotide <=> Diphosphate + NAD+ (R00137, EC 2.7.7.18). Catalysed by nicotinate-nucleotide adenylyltransferase: Calni_1258.
- Deoxyuridine <=> dUMP. dUMP + H2O <=> Deoxyuridine + Orthophosphate (R02102, EC 3.1.3.5). Catalysed by 5'/3'-nucleotidase: 5'-nucleotidase.
- beta-D-Fructose 6-phosphate <=> alpha-D-Glucose 6-phosphate. alpha-D-Glucose 6-phosphate <=> beta-D-Fructose 6-phosphate (R02740, EC 5.3.1.9). Catalysed by glucose-6-phosphate isomerase: Calni_1448.
- 3-Oxoacyl-[acyl-carrier protein] <=> (3R)-3-Hydroxyacyl-[acyl-carrier protein]. (3R)-3-Hydroxyacyl-[acyl-carrier protein] + NADP+ <=> 3-Oxoacyl-[acyl-carrier protein] + NADPH + H+ (R02767, EC 1.1.1.100). Catalysed by 3-oxoacyl-[acyl-carrier protein] reductase: Calni_0200, Calni_1225.
- (3R)-3-Hydroxyacyl-[acyl-carrier protein] <=> trans-2,3-Dehydroacyl-[acyl-carrier protein]. (3R)-3-Hydroxyacyl-[acyl-carrier protein] <=> trans-2,3-Dehydroacyl-[acyl-carrier protein] + H2O (R10208, EC 4.2.1.59). Catalysed by 3-hydroxyacyl-[acyl-carrier-protein] dehydratase: Calni_0303.
- UDP-N-acetylmuramoyl-L-alanine <=> UDP-N-acetylmuramoyl-L-alanyl-D-glutamate. ATP + UDP-N-acetylmuramoyl-L-alanine + D-Glutamate <=> ADP + Orthophosphate + UDP-N-acetylmuramoyl-L-alanyl-D-glutamate (R02783, EC 6.3.2.9). Catalysed by UDP-N-acetylmuramoylalanine--D-glutamate ligase: Calni_1727.
- UDP-N-acetylmuramoyl-L-alanyl-gamma-D-glutamyl-L-lysine <=> UDPMurNAc(oyl-L-Ala-D-gamma-Glu-L-Lys-D-Ala-D-Ala). ATP + UDP-N-acetylmuramoyl-L-alanyl-gamma-D-glutamyl-L-lysine + D-Alanyl-D-alanine <=> ADP + Orthophosphate + UDPMurNAc(oyl-L-Ala-D-gamma-Glu-L-Lys-D-Ala-D-Ala) (R04573, EC 6.3.2.10). Catalysed by UDP-N-acetylmuramoyl-tripeptide--D-alanyl-D-alanine ligase: Calni_1729.
- UDPMurNAc(oyl-L-Ala-D-gamma-Glu-L-Lys-D-Ala-D-Ala) <=> MurAc(oyl-L-Ala-D-gamma-Glu-L-Lys-D-Ala-D-Ala)-diphospho-undecaprenol. UDPMurNAc(oyl-L-Ala-D-gamma-Glu-L-Lys-D-Ala-D-Ala) + di-trans,poly-cis-Undecaprenyl phosphate <=> UMP + MurAc(oyl-L-Ala-D-gamma-Glu-L-Lys-D-Ala-D-Ala)-diphospho-undecaprenol (R05629, EC 2.7.8.13). Catalysed by phospho-N-acetylmuramoyl-pentapeptide-transferase: Calni_1728.
- MurAc(oyl-L-Ala-D-gamma-Glu-L-Lys-D-Ala-D-Ala)-diphospho-undecaprenol <=> Undecaprenyl-diphospho-N-acetylmuramoyl-(N-acetylglucosamine)-L-alanyl-gamma-D-glutamyl-L-lysyl-D-alanyl-D-alanine. MurAc(oyl-L-Ala-D-gamma-Glu-L-Lys-D-Ala-D-Ala)-diphospho-undecaprenol + UDP-N-acetyl-alpha-D-glucosamine <=> Undecaprenyl-diphospho-N-acetylmuramoyl-(N-acetylglucosamine)-L-alanyl-gamma-D-glutamyl-L-lysyl-D-alanyl-D-alanine + UDP (R05662, EC 2.4.1.227). Catalysed by UDP-N-acetylglucosamine--N-acetylmuramyl-(pentapeptide) pyrophosphoryl-undecaprenol N-acetylglucosamine transferase: Calni_1725.
- XTP <=> Xanthosine 5'-phosphate. XTP + H2O <=> Xanthosine 5'-phosphate + Diphosphate (R02720, EC 3.6.1.66). Catalysed by XTP/dITP diphosphohydrolase: Calni_0582.
- Pantetheine <=> Pantetheine 4'-phosphate. ATP + Pantetheine <=> ADP + Pantetheine 4'-phosphate (R02971, EC 2.7.1.33). Catalysed by type III pantothenate kinase: Calni_1675.
- UDP-N-acetylmuramoyl-L-alanine <=> UDP-N-acetylmuramate. ATP + UDP-N-acetylmuramate + L-Alanine <=> ADP + Orthophosphate + UDP-N-acetylmuramoyl-L-alanine (R03193, EC 6.3.2.8). Catalysed by UDP-N-acetylmuramate--alanine ligase: Calni_1724.
- 2',3'-Cyclic AMP <=> 3'-AMP. 2',3'-Cyclic AMP + H2O <=> 3'-AMP (R03537, EC 3.1.4.16). Catalysed by 2',3'-cyclic-nucleotide 2'-phosphodiesterase: Calni_0335.
- 3'-AMP <=> Adenosine. 3'-AMP + H2O <=> Adenosine + Orthophosphate (R01562, EC 3.1.3.6). Catalysed by 5'/3'-nucleotidase: 5'-nucleotidase.
- 2',3'-Cyclic UMP <=> 3'-UMP. 2',3'-Cyclic UMP + H2O <=> 3'-UMP (R03538, EC 3.1.4.16). Catalysed by 2',3'-cyclic-nucleotide 2'-phosphodiesterase: Calni_0335.
- 3'-UMP <=> Uridine. 3'-UMP + H2O <=> Uridine + Orthophosphate (R01877, EC 3.1.3.6). Catalysed by 5'/3'-nucleotidase: 5'-nucleotidase.
- Carbamate <=> Carbamoyl phosphate. ATP + Carbamate <=> ADP + Carbamoyl phosphate (R01395, EC 6.3.5.5). Catalysed by carbamoyl-phosphate synthase large subunit: Calni_1006; carbamoyl-phosphate synthase small subunit: Calni_0047.
- D-Allose 6-phosphate <=> D-Allulose 6-phosphate (R09030, EC 5.3.1.6). Catalysed by ribose 5-phosphate isomerase B: Calni_0593.
- Hydrogen selenide <=> Selenophosphoric acid. ATP + Hydrogen selenide + H2O <=> AMP + Selenophosphoric acid + Orthophosphate (R03595, EC 2.7.9.3). Catalysed by selenide, water dikinase: Calni_0805.
- Selenophosphoric acid <=> L-Selenocysteinyl-tRNA(Sec). L-Seryl-tRNA(Sec) + Selenophosphoric acid <=> L-Selenocysteinyl-tRNA(Sec) + Orthophosphate (R08219, EC 2.9.1.1). Catalysed by L-seryl-tRNA(Ser) seleniumtransferase: Calni_1103.
- Glutaminyl-tRNA <=> L-Glutamine. ATP + L-Glutamine + tRNA(Gln) <=> AMP + Diphosphate + Glutaminyl-tRNA (R03652, EC 6.1.1.18). Catalysed by glutaminyl-tRNA synthetase: Calni_0248.
- L-Glutamyl-tRNA(Gln) <=> L-Glutamate. ATP + L-Glutamate + tRNA(Gln) <=> AMP + Diphosphate + L-Glutamyl-tRNA(Gln) (R03651, EC 6.1.1.24). Catalysed by nondiscriminating glutamyl-tRNA synthetase: Calni_2047.
- 2',3'-Cyclic CMP <=> 3'-CMP. 2',3'-Cyclic CMP + H2O <=> 3'-CMP (R03929, EC 3.1.4.16). Catalysed by 2',3'-cyclic-nucleotide 2'-phosphodiesterase: Calni_0335.
- 3'-CMP <=> Cytidine. 3'-CMP + H2O <=> Cytidine + Orthophosphate (R02370, EC 3.1.3.6). Catalysed by 5'/3'-nucleotidase: 5'-nucleotidase.
- 2-Methylbut-2-enoyl-CoA <=> (S)-2-Methylbutanoyl-CoA. (S)-2-Methylbutanoyl-CoA + Acceptor <=> 2-Methylbut-2-enoyl-CoA + Reduced acceptor (R03172, EC 1.3.8.1). Catalysed by butyryl-CoA dehydrogenase: Calni_0343.
- Selenohomocysteine <=> L-Selenomethionine. Selenohomocysteine + 5-Methyltetrahydropteroyltri-L-glutamate <=> L-Selenomethionine + Tetrahydropteroyltri-L-glutamate (R09365, EC 2.1.1.13). Catalysed by 5-methyltetrahydrofolate--homocysteine methyltransferase: Calni_0247.
- L-Selenomethionine <=> Selenomethionyl-tRNA(Met). ATP + L-Selenomethionine + tRNA(Met) <=> AMP + Diphosphate + Selenomethionyl-tRNA(Met) (R04773, EC 6.1.1.10). Catalysed by methionyl-tRNA synthetase: Calni_0921.
- 2',3'-Cyclic GMP <=> Guanosine 3'-phosphate. 2',3'-Cyclic GMP + H2O <=> Guanosine 3'-phosphate (R05135, EC 3.1.4.16). Catalysed by 2',3'-cyclic-nucleotide 2'-phosphodiesterase: Calni_0335.
- Guanosine 3'-phosphate <=> Guanosine. Guanosine 3'-phosphate + H2O <=> Guanosine + Orthophosphate (R02148, EC 3.1.3.6). Catalysed by 5'/3'-nucleotidase: 5'-nucleotidase.
- Cobalt-precorrin 3 <=> Cobalt-precorrin 4. Cobalt-precorrin 3 + S-Adenosyl-L-methionine <=> Cobalt-precorrin 4 + S-Adenosyl-L-homocysteine (R05809, EC 2.1.1.131). Catalysed by precorrin-3B C17-methyltransferase / cobalt-factor III methyltransferase: Calni_2127.
- (S)-2-Aminobutanoate <=> 2-Oxobutanoate. (S)-2-Aminobutanoate + 2-Oxoglutarate <=> 2-Oxobutanoate + L-Glutamate (R10991, EC 2.6.1.42). Catalysed by branched-chain amino acid aminotransferase: Calni_0961.
- Acyl-[acyl-carrier protein] <=> Acyl phosphate. Acyl-[acyl-carrier protein] + Orthophosphate <=> Acyl phosphate + Acyl-carrier protein (R12240, EC 2.3.1.274). Catalysed by phosphate acyltransferase: Calni_1222.
- Acyl-[acyl-carrier protein] + Malonyl-[acyl-carrier protein] <=> 3-Oxoacyl-[acyl-carrier protein] + CO2 + Acyl-carrier protein (R02768, EC 2.3.1.179). Catalysed by 3-oxoacyl-[acyl-carrier-protein] synthase II: Calni_1227.

## Other genes on the map
- Calni_0818: Cytochrome-c oxidase [K00404; EC 7.1.1.9]
- Calni_0819: cytochrome c oxidase, cbb3-type, subunit II [K00405]
- Calni_1591: H+transporting two-sector ATPase B/B' subunit [K02109]
- Calni_1592: H+transporting two-sector ATPase B/B' subunit [K02109]
- Calni_1589: ATP synthase F1 subcomplex alpha subunit [K02111; EC 7.1.2.2, 7.2.2.1]
- Calni_1587: ATP synthase F1 subcomplex beta subunit [K02112; EC 7.1.2.2, 7.2.2.1]
- Calni_1590: ATP synthase F1, delta subunit [K02113]
- Calni_1586: ATP synthase F1 subcomplex epsilon subunit [K02114]
- Calni_1588: ATP synthase F1 subcomplex gamma subunit [K02115]
- Calni_1075: glycosyl transferase family 9 [K02841; EC 2.4.99.23]
- Calni_1731: Peptidoglycan glycosyltransferase [K03587; EC 3.4.16.4]
- Calni_1716: monofunctional biosynthetic peptidoglycan transglycosylase [K03814; EC 2.4.99.28]
- Calni_0553: FAD-dependent pyridine nucleotide-disulfide oxidoreductase [K03885; EC 1.6.5.9]
- Calni_0581: penicillin-binding protein transpeptidase [K05366; EC 2.4.99.28, 3.4.16.4]
- Calni_0668: penicillin-binding protein, 1A family [K05366; EC 2.4.99.28, 3.4.16.4]
- Calni_0365: peptidoglycan glycosyltransferase [K05515; EC 3.4.16.4]

## Modules complete in this genome
- Lysine biosynthesis, DAP aminotransferase pathway, aspartate => lysine (M00527)
- Valine/isoleucine biosynthesis, pyruvate => valine / 2-oxobutanoate => isoleucine (M00019)
- Cysteine biosynthesis, serine => cysteine (M00021)
- Tryptophan biosynthesis, chorismate => tryptophan (M00023)
- Ornithine biosynthesis, glutamate => ornithine (M00028)
- Adenine ribonucleotide biosynthesis, IMP => ADP,ATP (M00049)
- Guanine ribonucleotide biosynthesis, IMP => GDP,GTP (M00050)
- Pyrimidine ribonucleotide biosynthesis, UMP => UDP/UTP,CDP/CTP (M00052)
- beta-Oxidation, acyl-CoA synthesis (M00086)
- CMP-KDO biosynthesis, ribulose-5P => CMP-KDO (M00063)
- Succinate dehydrogenase, prokaryotes (M00149)
- Citrate cycle, first carbon oxidation, oxaloacetate => 2-oxoglutarate (M00010)
- Citrate cycle, second carbon oxidation, 2-oxoglutarate => oxaloacetate (M00011)
- Glycolysis, core module involving three-carbon compounds (M00002)
- Gluconeogenesis, oxaloacetate => fructose-6P (M00003)
- PRPP biosynthesis, ribose-5P => PRPP (M00005)
- Glycolysis (Embden-Meyerhof pathway), glucose => pyruvate (M00001)
- Pantothenate biosynthesis, valine/L-aspartate => pantothenate (M00119)
- Pentose phosphate pathway, non-oxidative phase, fructose-6P => ribose-5P (M00007)
- Proline biosynthesis, glutamate => proline (M00015)
- Coenzyme A biosynthesis, pantothenate => CoA (M00120)
- Biotin biosynthesis, pimeloyl-ACP/CoA => biotin (M00123)
- UDP-Glc biosynthesis, Glc => UDP-Glc (M00549)
- Isoleucine biosynthesis, threonine => 2-oxobutanoate => isoleucine (M00570)
- Pimeloyl-ACP biosynthesis, BioC-BioH pathway, malonyl-ACP => pimeloyl-ACP (M00572)
- F-type ATPase, prokaryotes and chloroplasts (M00157)
- Phosphate acetyltransferase-acetate kinase pathway, acetyl-CoA => acetate (M00579)
- Leucine biosynthesis, 2-oxoisovalerate => 2-oxoisocaproate (M00432)
- Fatty acid biosynthesis, initiation (M00082)
- Fatty acid biosynthesis, elongation (M00083)
- Pyruvate oxidation, pyruvate => acetyl-CoA (M00307)
- Phosphatidylethanolamine (PE) biosynthesis, PA => PS => PE (M00093)
- CAM (Crassulacean acid metabolism), light (M00169)
- Nitrogen fixation, nitrogen => ammonia (M00175)
- Arginine biosynthesis, ornithine => arginine (M00844)
- dTDP-L-Rha biosynthesis, Glc-1P => dTDP-L-Rha (M00793)
- Proline degradation, proline => glutamate (M00970)
- UDP-GlcNAc biosynthesis, prokaryotes, Fru-6P => UDP-GlcNAc (M00909)
- UDP-MurNAc biosynthesis, Fru-6P => UDP-MurNAc (M00995)
- GDP-L-Fuc biosynthesis, GDP-Man => GDP-L-Fuc (M01016)
- UDP-GlcA/GalA biosynthesis, UDP-Glc => UDP-GlcA => UDP-GalA (M00999)

## Related pathways
- Glycolysis / Gluconeogenesis; Citrate cycle (TCA cycle); Pentose phosphate pathway; Pentose and glucuronate interconversions; Fructose and mannose metabolism; Galactose metabolism; Fatty acid biosynthesis; Fatty acid degradation; Ubiquinone and other terpenoid-quinone biosynthesis; Oxidative phosphorylation; Arginine biosynthesis; Purine metabolism; Pyrimidine metabolism; Alanine, aspartate and glutamate metabolism; Glycine, serine and threonine metabolism; Monobactam biosynthesis; Cysteine and methionine metabolism; Valine, leucine and isoleucine degradation; Valine, leucine and isoleucine biosynthesis; Lysine biosynthesis; Lysine degradation; Arginine and proline metabolism; Carbapenem biosynthesis; Histidine metabolism; Phenylalanine metabolism; Benzoate degradation; Tryptophan metabolism; Phenylalanine, tyrosine and tryptophan biosynthesis; Novobiocin biosynthesis; beta-Alanine metabolism; Taurine and hypotaurine metabolism; Selenocompound metabolism; D-Amino acid metabolism; Glutathione metabolism; Starch and sucrose metabolism; Amino sugar and nucleotide sugar metabolism; Streptomycin biosynthesis; Polyketide sugar unit biosynthesis; Acarbose and validamycin biosynthesis; Lipopolysaccharide biosynthesis; O-Antigen nucleotide sugar biosynthesis; Exopolysaccharide biosynthesis; Peptidoglycan biosynthesis; Teichoic acid biosynthesis; Glycerolipid metabolism; Inositol phosphate metabolism; Glycerophospholipid metabolism; alpha-Linolenic acid metabolism; Pyruvate metabolism; Aminobenzoate degradation; Glyoxylate and dicarboxylate metabolism; Propanoate metabolism; Butanoate metabolism; C5-Branched dibasic acid metabolism; One carbon pool by folate; Methane metabolism; Carbon fixation by Calvin cycle; Other carbon fixation pathways; Thiamine metabolism; Riboflavin metabolism; Vitamin B6 metabolism; Nicotinate and nicotinamide metabolism; Pantothenate and CoA biosynthesis; Biotin metabolism; Lipoic acid metabolism; Folate biosynthesis; Porphyrin metabolism; Terpenoid backbone biosynthesis; Pinene, camphor and geraniol degradation; Nitrogen metabolism; Sulfur metabolism
